1496.2021.PATRIC.KEGGprot.bhi (csbl/cdifficile_diet_interactions): Purine metabolism
Organism: an organism or community that the file does not name
73 reactions and 86 genes.
The model file names no subsystems; reactions are grouped by the subsystem or pathway that their identifiers have in BiGG, VMH, KEGG or MetaCyc, so a group may be only a fragment of its pathway.
Gene identifiers with a prefix, such as syf:Synpcc7942_2454, appear to be sequence matches in KEGG and can belong to other species.

1. 1-(5'-Phosphoribosyl)-5-Amino-4-Imidazolecarboxamide:Pyrophosphate Phosphoribosyltransferase, EC 2.4.2.7
   5-Amino-4-imidazolecarboxyamide + PRPP -> AICAR + PPi + H+  (cytosol)
   Genes: syf:Synpcc7942_2454 or cdf:CD630_27450

2. 10-Formyltetrahydrofolate:5'-phosphoribosyl-5-amino-4-, EC 2.1.2.3
   10-Formyltetrahydrofolate + AICAR <-> FAICAR + Tetrahydrofolate  (cytosol)
   Genes: cdf:CD630_08410 or cdf:CD630_02230 or lld:P620_08300

3. Phosphoribosylglycinamide Formyltransferase, EC 2.1.2.2
   10-Formyltetrahydrofolate + GAR <-> H+ + Tetrahydrofolate + N-Formyl-GAR  (cytosol)
   Genes: cdf:CD630_02220

4. Phosphoribosylformylglycinamidine Synthase, EC 6.3.5.3
   N-Formyl-GAR + H2O + ATP + L-Glutamine -> ADP + Phosphate + L-Glutamate + H+ + 5'-Phosphoribosylformylglycinamidine  (cytosol)
   Genes: hco:LOKO_01542 or cdf:CD630_02250

5. Phosphoribosylformylglycinamidine Cyclo-Ligase, EC 6.3.3.1
   ATP + 5'-Phosphoribosylformylglycinamidine <-> ADP + Phosphate + H+ + AIR  (cytosol)
   Genes: bpro:PMF13cell1_05378 or cdf:CD630_02210 or erm:EYR00_11420 or clt:CM240_2724

6. IMP 1,2-hydrolase (decyclizing), EC 2.1.2.3, 3.5.4.10
   FAICAR -> H2O + IMP  (cytosol)
   Genes: cdf:CD630_08410 or cdf:CD630_02230 or lld:P620_08300

7. IMP dehydrogenase, EC 1.1.1.205
   IMP + H2O + NAD <-> XMP + NADH + H+  (cytosol)
   Genes: mka:MK1600 or nir:NSED_00660 or mru:mru_1208 or mfs:MFS40622_0148 or cdf:CD630_23350

8. Xanthosine 5'-Phosphate Phosphohydrolase, EC 3.1.3.5
   H2O + XMP -> Phosphate + Xanthosine  (cytosol)
   Genes: cdf:CD630_25370 or cck:Ccar_23420 or caqu:CAQU_08040 or tco:Theco_1499

9. RXN0-363, EC 3.2.2.1, 3.2.2.8
   H2O + Xanthosine <-> D-Ribose + XAN  (cytosol)
   Genes: cdf:CD630_16820

10. Xanthosine:Orthophosphate Ribosyltransferase, EC 2.4.2.-, 2.4.2.1
   XAN + Ribose 1-phosphate -> Xanthosine + Phosphate  (cytosol)
   Genes: ols:Olsu_1422 or cdf:CD630_12240 or cdf:CD630_16600

11. Xanthine Dehydrogenase, EC 1.1.1.204, 1.17.1.4
   H2O + NAD + XAN <-> NADH + H+ + Urate  (cytosol)
   Genes: rob:CK5_30690 or mta:Moth_1999 or sgp:SpiGrapes_1153 or ssm:Spirs_2729 or azl:AZL_c04690

12. Urate,Nadh:Oxygen Oxidoreductase (5-Hydroxyisourate Forming), EC 1.14.13.113
   Urate + NADH + O2 + H+ -> 5-Hydroxyisourate + H2O + NAD  (cytosol)
   Genes: kgy:EHF36_08190

13. Hypoxanthine:Nad+ Oxidoreductase, EC 1.17.1.4
   H2O + NAD + HYXN <-> NADH + H+ + XAN  (cytosol)
   Genes: rob:CK5_30690 or mta:Moth_1999 or sgp:SpiGrapes_1153 or ssm:Spirs_2729 or azl:AZL_c04690

14. Xmp:Pyrophosphate Phosphoribosyltransferase, EC 2.4.2.22, 2.4.2.8
   PRPP + XAN -> PPi + H+ + XMP  (cytosol)
   Genes: cdf:CD630_23300 or esg:EsVE80_15250 or cdf:CD630_32310 or cdf:CD630_26910

15. Gmp Synthetase, EC 6.3.4.1, 6.3.5.2
   ATP + NH3 + XMP -> PPi + AMP + 3 H+ + GMP  (cytosol)
   Genes: cdf:CD630_01980

16. 5'-AMP nucleotidase, EC 3.1.3.5
   H2O + GMP <-> Phosphate + Guanosine  (cytosol)
   Genes: cdf:CD630_25370 or cck:Ccar_23420 or caqu:CAQU_08040 or tco:Theco_1499

17. Guanosine ribohydrolase, EC 3.2.2.1
   H2O + Guanosine <-> Guanine + beta-D-Ribofuranose  (cytosol)
   Genes: cdf:CD630_16820

18. Diphosphate 5-Phospho-Alpha-D-Ribosyltransferase, EC 2.4.2.22, 2.4.2.7, 2.4.2.8
   Guanine + PRPP -> GMP + PPi + H+  (cytosol)
   Genes: syf:Synpcc7942_2454 or cdf:CD630_23300 or esg:EsVE80_15250 or cdf:CD630_32310 or cdf:CD630_26910 or cdf:CD630_27450

19. Guanylate Kinase, EC 2.7.4.8
   ATP + H+ + GMP <-> ADP + GDP  (cytosol)
   Genes: cdf:CD630_25880

20. Deoxyguanosine:orthophosphate ribosyltransferase, EC 2.4.2.1, 2.4.2.4
   deoxyribose-1-phosphate + Guanine -> Deoxyguanosine + Phosphate  (cytosol)
   Genes: ols:Olsu_1422 or cdf:CD630_12240

21. Purine Nucleoside Phosphorylase, EC 2.4.2.1, 2.4.2.15
   Guanine + Ribose 1-phosphate -> Guanosine + Phosphate  (cytosol)
   Genes: ols:Olsu_1422 or cdf:CD630_12240 or cdf:CD630_16600

22. Guanine Deaminase, EC 3.5.4.3
   H2O + H+ + Guanine -> NH3 + XAN  (cytosol)
   Genes: cdf:CD630_16630

23. Inosinase, EC 3.2.2.1, 3.2.2.2
   H2O + Inosine <-> HYXN + beta-D-Ribofuranose  (cytosol)
   Genes: cdf:CD630_16820

24. Inosine:Phosphate Alpha-D-Ribosyltransferase, EC 2.4.2.1, 2.4.2.15
   HYXN + Ribose 1-phosphate -> Phosphate + Inosine  (cytosol)
   Genes: ols:Olsu_1422 or cdf:CD630_12240 or cdf:CD630_16600

25. Adenosine Deaminase, EC 3.5.4.4
   Adenosine + H2O + H+ <-> Inosine + NH3  (cytosol)
   Genes: cdf:CD630_17470

26. 5'-AMP nucleotidase, EC 3.1.3.5, 3.1.3.99
   H2O + IMP <-> Phosphate + Inosine  (cytosol)
   Genes: cdf:CD630_25370 or cck:Ccar_23420 or caqu:CAQU_08040 or tco:Theco_1499

27. Deoxyinosine:orthophosphate ribosyltransferase, EC 2.4.2.1, 2.4.2.4
   HYXN + deoxyribose-1-phosphate -> Phosphate + Deoxyinosine  (cytosol)
   Genes: ols:Olsu_1422 or cdf:CD630_12240

28. Deoxyadenosine Aminohydrolase, EC 3.5.4.4
   Deoxyadenosine + H2O + H+ <-> Deoxyinosine + NH3  (cytosol)
   Genes: cdf:CD630_17470

29. Adenine aminohydrolase, EC 3.5.4.2
   H2O + H+ + Adenine <-> NH3 + HYXN  (cytosol)
   Genes: pdf:CD630DERM_18200 or pdc:CDIF630_02022

30. Hypoxanthine Phosphoribosyltransferase, EC 2.4.2.8
   PRPP + HYXN -> PPi + H+ + IMP  (cytosol)
   Genes: cdf:CD630_32310 or cdf:CD630_26910

31. ADENYLOSUCCINATE-SYNTHASE-RXN, EC 6.3.4.4
   GTP + L-Aspartate + IMP -> Adenylosuccinate + Phosphate + GDP + 2 H+  (cytosol)
   Genes: cdf:CD630_36550

32. 6-N-(1,2-dicarboxyethyl)AMP AMP-lyase, EC 4.3.2.2
   Adenylosuccinate <-> AMP + Fumarate  (cytosol)
   Genes: cdf:CD630_13340

33. 6-N-(1,2-Dicarboxyethyl)Amp Amp-Lyase, EC 4.3.2.2
   SAICAR <-> Fumarate + AICAR  (cytosol)
   Genes: cdf:CD630_13340

34. N-Ribosyladenine Ribohydrolase, EC 3.2.2.1, 3.2.2.7
   H2O + Adenosine <-> Adenine + beta-D-Ribofuranose  (cytosol)
   Genes: cdf:CD630_16820

35. ADENPRIBOSYLTRAN-RXN, EC 2.4.2.7, 2.4.2.8
   Adenine + PRPP -> PPi + AMP + H+  (cytosol)
   Genes: syf:Synpcc7942_2454 or cdf:CD630_32310 or cdf:CD630_26910 or cdf:CD630_27450

36. Purine Nucleoside Phosphorylase, EC 2.4.2.1
   Phosphate + Adenosine <-> Adenine + Ribose 1-phosphate  (cytosol)
   Genes: ols:Olsu_1422 or cdf:CD630_12240 or cdf:CD630_16600

37. Deoxyadenosine:orthophosphate ribosyltransferase, EC 2.4.2.1
   Adenine + deoxyribose-1-phosphate -> Phosphate + Deoxyadenosine  (cytosol)
   Genes: ols:Olsu_1422 or cdf:CD630_12240

38. ATP:deoxyadenosine 5'-phosphotransferase, EC 2.7.1.76
   ATP + Deoxyadenosine <-> ADP + H+ + dAMP  (cytosol)

39. 2'-Deoxyadenosine 5'-monophosphate phosphohydrolase, EC 3.1.3.5
   dAMP + H2O -> Phosphate + Deoxyadenosine  (cytosol)
   Genes: cdf:CD630_25370 or cck:Ccar_23420 or caqu:CAQU_08040 or tco:Theco_1499

40. Atp:Damp Phosphotransferase, EC 2.7.4.11, 2.7.4.3
   ATP + H+ + dAMP <-> ADP + dADP  (cytosol)
   Genes: cdf:CD630_00910

41. dATP:pyruvate 2-O-phosphotransferase, EC 2.7.1.40
   Phosphoenolpyruvate + H+ + dADP <-> Pyruvate + dATP  (cytosol)
   Genes: cdf:CD630_33940

42. GMP synthase, EC 6.3.5.2
   H2O + ATP + L-Glutamine + XMP -> PPi + AMP + L-Glutamate + 3 H+ + GMP  (cytosol)
   Genes: cdf:CD630_01980

43. Glutamine Ribosylpyrophosphate 5-Phosphate Amidotransferase, EC 2.4.2.14
   H2O + L-Glutamine + PRPP -> 5-Phosphoribosylamine + PPi + L-Glutamate + H+  (cytosol)
   Genes: cdf:CD630_02200

44. Phosphoribosylglycinamide Synthetase, EC 6.3.4.13
   ATP + Glycine + 5-Phosphoribosylamine -> GAR + ADP + Phosphate + H+  (cytosol)
   Genes: cdf:CD630_02240

45. Phosphoribosylaminoimidazole-Succinocarboxamide Synthetase, EC 6.3.2.6
   5'-Phosphoribosyl-4-carboxy-5-aminoimidazole + ATP + L-Aspartate -> SAICAR + ADP + Phosphate + 2 H+  (cytosol)
   Genes: cdf:CD630_04890 or cdf:CD630_02190

46. 3.6.4.9-RXN, EC 3.6.1.15, 3.6.1.3, 3.6.1.5
   H2O + ATP -> ADP + Phosphate + H+  (cytosol)
   Genes: saf:SULAZ_1426 or play:DNR44_009970 or cia:BEN51_12455 or ssg:Selsp_1416 or aaxa:NCTC10138_00241 or dvl:Dvul_0060 or cdf:CD630_21150 or lacs:H4075_07010

47. Sulfate Adenylyltransferase, EC 2.7.7.4
   APS + PPi -> Sulfate + ATP  (cytosol)
   Genes: siw:GH266_22410 or cace:CACET_c13400 or age:AA314_06455 or ebi:EbC_35320 or azz:DEW08_13305 or dvn:HQ394_03370 or rpd:RPD_1153

48. Adenylylsulfate Kinase, EC 2.7.1.25
   ATP + APS <-> ADP + 3-phosphoadenylylsulfate + H+  (cytosol)
   Genes: siw:GH266_22410 or cace:CACET_c13400 or age:AA314_06455 or azz:DEW08_13305 or dvn:HQ394_03370 or rpd:RPD_1153

49. Gtp Diphosphokinase, EC 2.7.6.5
   ATP + GTP <-> Guanosine 5'-triphosphate,3'-diphosphate + AMP + 2 H+  (cytosol)
   Genes: cdf:CD630_03450 or aqt:FN924_06445 or cdf:CD630_27440

50. Guanosine-5'-Triphosphate,3'-Diphosphate Pyrophosphatase, EC 3.6.1.11, 3.6.1.40
   H2O + Guanosine 5'-triphosphate,3'-diphosphate -> Guanosine 3',5'-bis(diphosphate) + Phosphate + H+  (cytosol)
   Genes: tid:Thein_0147 or cdf:CD630_34910

51. Guanosine-3',5'-bis(diphosphate) 3'-pyrophosphohydrolase, EC 3.1.7.2
   H2O + Guanosine 3',5'-bis(diphosphate) -> PPi + GDP  (cytosol)
   Genes: cdf:CD630_27440

52. 2',3'-Cyclic GMP 3'-nucleotidohydrolase, EC 3.1.4.16
   2',3'-Cyclic GMP + H2O <-> Gp + H+  (cytosol)
   Genes: psor:RSJ16_04590 or cck:Ccar_23420 or psor:RSJ16_04585

53. 3'-nucleotidase (GMP), EC 3.1.3.6
   H2O + Gp -> Phosphate + Guanosine  (cytosol)
   Genes: psor:RSJ16_04590 or cck:Ccar_23420 or psor:RSJ16_04585

54. 2',3'-Cyclic AMP 3'-nucleotidohydrolase, EC 3.1.4.16
   2',3'-Cyclic AMP + H2O <-> 3'-AMP + H+  (cytosol)
   Genes: psor:RSJ16_04590 or cck:Ccar_23420 or psor:RSJ16_04585

55. 3'-Adenosine monophosphate phosphohydrolase, EC 3.1.3.6
   H2O + 3'-AMP -> Phosphate + Adenosine  (cytosol)
   Genes: psor:RSJ16_04590 or cck:Ccar_23420 or psor:RSJ16_04585

56. Adp-Ribose Pyrophosphatase, EC 3.6.1.-, 3.6.1.13, 3.6.1.21
   ADPribose + H2O -> AMP + 2 H+ + ribose-5-phosphate  (cytosol)
   Genes: erwi:GN242_01520 or cdf:CD630_12200 or cac:CA_C1854 or mla:Mlab_0185 or cdf:CD630_17650

57. 5'-Nucleotidase, EC 3.1.3.5
   H2O + AMP -> Phosphate + Adenosine  (cytosol)
   Genes: cdf:CD630_25370 or cck:Ccar_23420 or caqu:CAQU_08040 or tco:Theco_1499

58. 2'-Deoxyinosine-5'-triphosphate pyrophosphohydrolase, EC 3.6.1.-, 3.6.1.19
   dITP + H2O -> dIMP + PPi + 2 H+  (cytosol)
   Genes: ntr:B0W44_04475 or cst:CLOST_0588 or fat:DVK85_12320

59. GTP diphosphohydrolase (diphosphate-forming), EC 3.6.1.19, 3.6.1.8
   H2O + GTP -> PPi + 2 H+ + GMP  (cytosol)
   Genes: ntr:B0W44_04475 or cst:CLOST_0588 or fat:DVK85_12320

60. 2'-Deoxyguanosine 5'-triphosphate diphosphohydrolase, EC 3.6.1.-, 3.6.1.19
   H2O + dGTP -> PPi + 2 H+ + dGMP  (cytosol)
   Genes: ntr:B0W44_04475 or cst:CLOST_0588 or fat:DVK85_12320

61. 2'-Deoxyguanosine 5'-monophosphate phosphohydrolase, EC 3.1.3.5
   dGMP + H2O -> Phosphate + Deoxyguanosine  (cytosol)
   Genes: cdf:CD630_25370 or cck:Ccar_23420 or caqu:CAQU_08040 or tco:Theco_1499

62. Dgmp Phosphotransferase, EC 2.7.4.12, 2.7.4.8
   ATP + H+ + dGMP <-> ADP + dGDP  (cytosol)
   Genes: cdf:CD630_25880

63. Inosine 5'-triphosphate pyrophosphohydrolase, EC 3.6.1.-, 3.6.1.19, 3.6.1.8
   H2O + ITP -> PPi + 2 H+ + IMP  (cytosol)
   Genes: ntr:B0W44_04475 or cst:CLOST_0588 or fat:DVK85_12320

64. P1,P4-Bis(5'-nucleosyl)-tetraphosphate nucleotidohydrolase, EC 3.6.1.17
   XppppX + H2O -> H+ + XMP + XTP  (cytosol)
   Genes: tth:TT_C1859

65. XTP pyrophosphohydrolase, EC 3.6.1.-, 3.6.1.19, 3.6.1.66
   XTP + H2O -> PPi + 2 H+ + XMP  (cytosol)
   Genes: ntr:B0W44_04475 or cst:CLOST_0588 or fat:DVK85_12320

66. Bis(5'-Nucleosyl)-Tetraphosphatase (Asymmetrical), EC 3.6.1.17
   GppppG + H2O -> GTP + H+ + GMP  (cytosol)
   Genes: tth:TT_C1859

67. 5-carboxyamino-1-(5-phospho-D-ribosyl)imidazole carboxymutase, EC 5.4.99.18
   5'-Phosphoribosyl-4-carboxy-5-aminoimidazole -> 5-phosphoribosyl-5-carboxyaminoimidazole + H+  (cytosol)
   Genes: cdf:CD630_02180 or apr:Apre_1105

68. Allantoate deiminase, EC 3.5.3.9
   Allantoate + H2O + 2 H+ <-> Ureidoglycine + CO2 + NH3  (cytosol)
   Genes: cdf:CD630_20270

69. Bis(5'-Adenosyl)-Triphosphatase, EC 3.6.1.29
   ApppA + H2O -> ADP + AMP + H+  (cytosol)
   Genes: kdi:Krodi_0287

70. Adenylokinase, EC 2.7.4.3
   ATP + AMP + H+ <-> 2 ADP  (cytosol)
   Genes: cdf:CD630_00910

71. APS:ATP adenylyltransferase, EC 2.7.7.53
   ATP + APS -> Sulfate + H+ + AppppA  (cytosol)
   Genes: mets:DK389_12320

72. P1,P4-Bis(5'-Adenosyl)-Tetraphosphate Adenylohydrolase, EC 3.6.1.17, 3.6.1.61
   AppppA + H2O <-> ATP + AMP + H+  (cytosol)
   Genes: dpd:Deipe_3189 or tth:TT_C1859

73. ADP:ATP adenylyltransferase, EC 2.7.7.53
   ATP + ADP -> Phosphate + H+ + AppppA  (cytosol)
   Genes: mets:DK389_12320